Riboflavin metabolism in an organism or community that the file does not name
Subsystem of SRR9220328.asm1 (Gibbons-Lab/2021_microbiome_course_data), a genome-scale metabolic model of an organism or community that the file does not name. It holds 3 reactions and 5 genes.
The model file names no subsystems; reactions are grouped by the subsystem or pathway that their identifiers have in BiGG, VMH, KEGG or MetaCyc, so a group may be only a fragment of its pathway.

reaction | equation | compartment | EC | gene rule | PMID
Acid phosphatase (FMN) | FMN C17H19N4O9P + H2O -> Phosphate + Riboflavin C17H20N4O6 | cytosol | 3.1.3.102, 3.1.3.2 | k141_46_233 or k141_56_22 or k141_56_64 | -
GTP cyclohydrolase II | GTP + 3 H2O -> 2 5 Diamino 6 hydroxy 4 5 phosphoribosylamino pyrimidine + Formate + 2 H+ + Diphosphate | cytosol | - | k141_64_61 | -
Diaminohydroxyphosphoribosylaminopyrimidine deaminase | 2 5 Diamino 6 hydroxy 4 5 phosphoribosylamino pyrimidine + H2O + H+ -> 5-Amino-6-(5'-phosphoribosylamino)uracil + Ammonium | cytosol | - | k141_64_63 | -

Genes: k141_46_233, k141_56_22, k141_56_64, k141_64_63, k141_64_61